A KEGG organism pathway
Organism: Streptococcus pyogenes MGAS8232 (serotype M18) (Prokaryotes > Bacteria > Bacilli > Streptococcus)
Projected from a reference pathway through KEGG orthologs, so not all of it need apply to this organism.

[Reaction sequence 1]
(1) UDP => dUDP. dUDP + Thioredoxin disulfide + H2O <=> Thioredoxin + UDP (R02018, EC 1.17.4.1). Catalysed by ribonucleoside-diphosphate reductase alpha chain: nrdE (spyM18_1387), spyM18_0472; ribonucleoside-diphosphate reductase beta chain: nrdF (spyM18_1389), nrdF (spyM18_0470).
(2) dUDP <=> dUTP. ATP + dUDP <=> ADP + dUTP (R02331, EC 2.7.4.6). Catalysed by nucleoside-diphosphate kinase: spyM18_0924.
(3) dUTP => dUMP. dUTP + H2O <=> dUMP + Diphosphate (R02100, EC 3.6.1.23). Catalysed by dUTP diphosphatase: dut (spyM18_0219).
(4) dUMP => dTMP. dUMP + 5,10-Methylenetetrahydrofolate <=> Dihydrofolate + dTMP (R02101, EC 2.1.1.45). Catalysed by thymidylate synthase: thyA (spyM18_0943).
(5) dTMP => dTDP. ATP + dTMP <=> ADP + dTDP (R02094, EC 2.7.4.9). Catalysed by dTMP kinase: tdk (spyM18_0449).
(6) dTDP <=> dTTP. ATP + dTDP <=> ADP + dTTP (R02093, EC 2.7.4.6). Catalysed by nucleoside-diphosphate kinase: spyM18_0924.

[Reaction sequence 2]
(1) UMP <=> UDP. ATP + UMP <=> ADP + UDP (R00158, EC 2.7.4.22). Catalysed by uridylate kinase: pyrH (spyM18_0505).
(2) UDP <=> UTP. ATP + UDP <=> ADP + UTP (R00156, EC 2.7.4.6). Catalysed by nucleoside-diphosphate kinase: spyM18_0924.
(3) UTP => CTP. ATP + UTP + Ammonia <=> ADP + Orthophosphate + CTP (R00571, EC 6.3.4.2). Catalysed by CTP synthase: pyrG (spyM18_1959). Alternatively: ATP + UTP + L-Glutamine + H2O <=> ADP + Orthophosphate + CTP + L-Glutamate (R00573, EC 6.3.4.2). Catalysed by CTP synthase: pyrG.
(4) CTP <=> CDP. ATP + CDP <=> ADP + CTP (R00570, EC 2.7.4.6). Catalysed by nucleoside-diphosphate kinase: spyM18_0924.

[Reaction sequence 3]
(1) ADP => dADP. dADP + Thioredoxin disulfide + H2O <=> Thioredoxin + ADP (R02017, EC 1.17.4.1). Catalysed by ribonucleoside-diphosphate reductase alpha chain: nrdE, spyM18_0472; ribonucleoside-diphosphate reductase beta chain: nrdF.
(2) dADP => dATP. ATP + dADP <=> ADP + dATP (R01137, EC 2.7.4.6). Catalysed by nucleoside-diphosphate kinase: spyM18_0924.
(3) New starting compound: GDP => dGDP. dGDP + Thioredoxin disulfide + H2O <=> GDP + Thioredoxin (R02019, EC 1.17.4.1). Catalysed by ribonucleoside-diphosphate reductase alpha chain: nrdE, spyM18_0472; ribonucleoside-diphosphate reductase beta chain: nrdF.
(4) dGDP => dGTP. ATP + dGDP <=> ADP + dGTP (R01857, EC 2.7.4.6). Catalysed by nucleoside-diphosphate kinase: spyM18_0924.
(5) New starting compound: CDP => dCDP. dCDP + Thioredoxin disulfide + H2O <=> Thioredoxin + CDP (R02024, EC 1.17.4.1). Catalysed by ribonucleoside-diphosphate reductase alpha chain: nrdE, spyM18_0472; ribonucleoside-diphosphate reductase beta chain: nrdF.
(6) dCDP <=> dCTP. ATP + dCDP <=> ADP + dCTP (R02326, EC 2.7.4.6). Catalysed by nucleoside-diphosphate kinase: spyM18_0924.
(7) New starting compound: UDP => dUDP. Reaction R02018 (nrdE, spyM18_0472, nrdF), as in step 1 of reaction sequence 1.
(8) dUDP <=> dUTP. Reaction R02331 (spyM18_0924), as in step 2 of reaction sequence 1.

[Reaction sequence 4]
(1) L-Glutamine => Carbamoyl phosphate. 2 ATP + L-Glutamine + HCO3- + H2O <=> 2 ADP + Orthophosphate + L-Glutamate + Carbamoyl phosphate (R00575, EC 6.3.5.5). Catalysed by carbamoyl-phosphate synthase large subunit: carB (spyM18_0895); carbamoyl-phosphate synthase small subunit: carA (spyM18_0893).
(2) Carbamoyl phosphate => N-Carbamoyl-L-aspartate. Carbamoyl phosphate + L-Aspartate <=> Orthophosphate + N-Carbamoyl-L-aspartate (R01397, EC 2.1.3.2). Catalysed by aspartate carbamoyltransferase catalytic subunit: pyrB (spyM18_0892).
(3) N-Carbamoyl-L-aspartate <=> (S)-Dihydroorotate. (S)-Dihydroorotate + H2O <=> N-Carbamoyl-L-aspartate (R01993, EC 3.5.2.3). Catalysed by dihydroorotase: pyrC (spyM18_0965).
(4) (S)-Dihydroorotate <=> Orotate. (S)-Dihydroorotate + Fumarate <=> Orotate + Succinate (R01867, EC 1.3.98.1). Catalysed by dihydroorotate dehydrogenase (fumarate): spyM18_1441.
(5) Orotate + 5-Phospho-alpha-D-ribose 1-diphosphate <=> Orotidine 5'-phosphate. Orotidine 5'-phosphate + Diphosphate <=> Orotate + 5-Phospho-alpha-D-ribose 1-diphosphate (R01870, EC 2.4.2.10). Catalysed by orotate phosphoribosyltransferase: pyrE (spyM18_0960).
(6) Orotidine 5'-phosphate => UMP. Orotidine 5'-phosphate <=> UMP + CO2 (R00965, EC 4.1.1.23). Catalysed by orotidine-5'-phosphate decarboxylase: pyrF (spyM18_0959).

[Further reactions]
  3-Oxopropanoate => 3-Hydroxypropanoate. 3-Hydroxypropanoate + NADP+ <=> 3-Oxopropanoate + NADPH + H+ (R09289, EC 1.1.1.-). Catalysed by 3-hydroxy acid dehydrogenase / malonic semialdehyde reductase: spyM18_1090.
  Uracil => UMP. UMP + Diphosphate <=> Uracil + 5-Phospho-alpha-D-ribose 1-diphosphate (R00966, EC 2.4.2.9). Catalysed by uracil phosphoribosyltransferase: upp (spyM18_0443); pyrimidine operon attenuation protein / uracil phosphoribosyltransferase: pyrR (spyM18_0890).
  UMP => Uridine. UMP + H2O <=> Uridine + Orthophosphate (R00963, EC 3.1.3.5). Catalysed by 5'-nucleotidase: spyM18_0933.
  Uridine => UMP. ATP + Uridine <=> ADP + UMP (R00964, EC 2.7.1.48). Catalysed by uridine kinase: udk (spyM18_1380).
  Uridine => UMP. UTP + Uridine <=> UDP + UMP (R00967). Catalysed by uridine kinase: udk.
  Uridine => UMP. GTP + Uridine <=> GDP + UMP (R00968, EC 2.7.1.48). Catalysed by uridine kinase: udk.
  Uridine => UMP. ITP + Uridine <=> IDP + UMP (R00970). Catalysed by uridine kinase: udk.
  Uridine <=> Uracil. Uridine + Orthophosphate <=> Uracil + alpha-D-Ribose 1-phosphate (R01876, EC 2.4.2.3). Catalysed by uridine phosphorylase: udp (spyM18_1933).
  Uridine => UMP. dGTP + Uridine <=> dGDP + UMP (R01880). Catalysed by uridine kinase: udk.
  Uridine => UMP. dTTP + Uridine <=> dTDP + UMP (R02097). Catalysed by uridine kinase: udk.
  Uridine => UMP. dCTP + Uridine <=> dCDP + UMP (R02327). Catalysed by uridine kinase: udk.
  Uridine => UMP. dUTP + Uridine <=> dUDP + UMP (R02332). Catalysed by uridine kinase: udk.
  dUMP => dUDP. ATP + dUMP <=> ADP + dUDP (R02098, EC 2.7.4.9). Catalysed by dTMP kinase: tdk.
  dUMP => Deoxyuridine. dUMP + H2O <=> Deoxyuridine + Orthophosphate (R02102, EC 3.1.3.5). Catalysed by 5'-nucleotidase: spyM18_0933.
  Deoxyuridine => dUMP. ATP + Deoxyuridine <=> ADP + dUMP (R02099, EC 2.7.1.21). Catalysed by thymidine kinase: tdk (spyM18_1100).
  Deoxyuridine <=> Uracil. Deoxyuridine + Orthophosphate <=> Uracil + 2-Deoxy-D-ribose 1-phosphate (R02484, EC 2.4.2.3). Catalysed by uridine phosphorylase: udp.
  dTMP => Thymidine. dTMP + H2O <=> Thymidine + Orthophosphate (R01569, EC 3.1.3.5). Catalysed by 5'-nucleotidase: spyM18_0933.
  Thymidine => dTMP. ATP + Thymidine <=> ADP + dTMP (R01567, EC 2.7.1.21). Catalysed by thymidine kinase: tdk.
  UTP => dUTP. UTP + Formate <=> dUTP + CO2 + H2O (R11635, EC 1.1.98.6). Catalysed by ribonucleoside-triphosphate reductase (formate): nrdD (spyM18_2168).
  Cytidine => CMP. ATP + Cytidine <=> ADP + CMP (R00513, EC 2.7.1.48). Catalysed by uridine kinase: udk.
  CMP => Cytidine. CMP + H2O <=> Cytidine + Orthophosphate (R00511, EC 3.1.3.5). Catalysed by 5'-nucleotidase: spyM18_0933.
  Cytidine => CMP. UTP + Cytidine <=> UDP + CMP (R00516). Catalysed by uridine kinase: udk.
  CMP <=> CDP. ATP + CMP <=> ADP + CDP (R00512, EC 2.7.4.25). Catalysed by CMP/dCMP kinase: cmk (spyM18_0865).
  dCMP => dUMP. dCMP + H2O <=> dUMP + Ammonia (R01663, EC 3.5.4.12). Catalysed by dCMP deaminase: spyM18_1888.
  dCMP => Deoxycytidine. dCMP + H2O <=> Deoxycytidine + Orthophosphate (R01664, EC 3.1.3.5). Catalysed by 5'-nucleotidase: spyM18_0933.
  dCMP <=> dCDP. ATP + dCMP <=> ADP + dCDP (R01665, EC 2.7.4.25). Catalysed by CMP/dCMP kinase: cmk.
  2'-Deoxy-5-hydroxymethylcytidine-5'-diphosphate => 2'-Deoxy-5-hydroxymethylcytidine-5'-triphosphate. 2'-Deoxy-5-hydroxymethylcytidine-5'-diphosphate + ATP <=> 2'-Deoxy-5-hydroxymethylcytidine-5'-triphosphate + ADP (R00139, EC 2.7.4.6). Catalysed by nucleoside-diphosphate kinase: spyM18_0924.
  Deoxycytidine => Deoxyuridine. Deoxycytidine + H2O <=> Deoxyuridine + Ammonia (R02485, EC 3.5.4.5). Catalysed by cytidine deaminase: cdd (spyM18_1181).
  Cytidine => CMP. GTP + Cytidine <=> GDP + CMP (R00517, EC 2.7.1.48). Catalysed by uridine kinase: udk.
  Cytidine => CMP. dATP + Cytidine <=> dADP + CMP (R01548). Catalysed by uridine kinase: udk.
  Cytidine => Uridine. Cytidine + H2O <=> Uridine + Ammonia (R01878, EC 3.5.4.5). Catalysed by cytidine deaminase: cdd.
  Cytidine => CMP. dGTP + Cytidine <=> dGDP + CMP (R02091). Catalysed by uridine kinase: udk.
  Cytidine => CMP. dCTP + Cytidine <=> dCDP + CMP (R02371). Catalysed by uridine kinase: udk.
  Cytidine => CMP. dUTP + Cytidine <=> dUDP + CMP (R02372). Catalysed by uridine kinase: udk.
  CTP => dCTP. CTP + Formate <=> dCTP + CO2 + H2O (R11636, EC 1.1.98.6). Catalysed by ribonucleoside-triphosphate reductase (formate): nrdD.

The pathway described above: Pyrimidine metabolism - Streptococcus pyogenes MGAS8232 (serotype M18)
KEGG pathway spm00240
Class: Metabolism > Nucleotide metabolism

[Modules complete in this genome]
  Pyrimidine ribonucleotide biosynthesis, UMP => UDP/UTP,CDP/CTP (M00052)
  Deoxyribonucleotide biosynthesis, ADP/GDP/CDP/UDP => dATP/dGTP/dCTP/dUTP (M00053)
  Pyrimidine deoxyribonucleotide biosynthesis, UDP => dTTP (M00938)
